Path2Models BMID000000142573: Ascorbate and aldarate metabolism
Organism: Faecalibacterium prausnitzii L2-6
1 reaction and 1 gene.
The model assigns no subsystems; reactions are grouped by the KEGG pathway of their KEGG reaction, so a group may be only a fragment of its pathway. Arrows are two-way because the pipeline did not curate directions.

1. UDP-glucose:NAD+ 6-oxidoreductase (MNXR24865_i), EC 1.1.1.22
   H2O + UDP-D-glucose(2-) + 2 NAD(+) <=> 3 H(+) + 2 NADH(2-) + UDP-alpha-D-glucuronate(3-)  (intracellular)
   Genes: FP2_02540
   KEGG R00286